fatty acid salvage in an organism or community that the file does not name
Subsystem of B_producta (DriesClose/Validation-PaRMMoSaHN), a genome-scale metabolic model of an organism or community that the file does not name. It holds 81 reactions and 7 genes.

- CoA + 3-Oxoadipyl-CoA => Acetyl-CoA + Succinyl-CoA in the cytosol. Succinyl-CoA:acetyl-CoA C-acyltransferase (EC 2.3.1.9, 2.3.1.16), encoded by OCPOBL_18985.
- Acetyl-CoA + Propionyl-CoA <=> CoA + 2-Methylacetoacetyl-CoA in the cytosol. acetyl-CoA:propanoyl-CoA 2-C-acetyltransferase (EC 2.3.1.9, 2.3.1.16), encoded by OCPOBL_18985.
- Acetyl-CoA + Butyryl-CoA <=> CoA + 3-Oxohexanoyl-CoA in the cytosol. butanoyl-CoA:acetyl-CoA C-butanoyltransferase (EC 2.3.1.9, 2.3.1.16), encoded by OCPOBL_18985.
- NAD + (S)-Hydroxyhexanoyl-CoA <=> H+ + NADH + 3-Oxohexanoyl-CoA in the cytosol. (S)-Hydroxyhexanoyl-CoA:NAD+ oxidoreductase (EC 1.1.1.35), encoded by OCPOBL_18975.
- Acetyl-CoA + Octanoyl-CoA <=> CoA + 3-Oxodecanoyl-CoA in the cytosol. Octanoyl-CoA:acetyl-CoA C-acyltransferase (EC 2.3.1.9, 2.3.1.16), encoded by OCPOBL_18985.
- NAD + (S)-Hydroxydecanoyl-CoA <=> H+ + NADH + 3-Oxodecanoyl-CoA in the cytosol. (S)-Hydroxydecanoyl-CoA:NAD+ oxidoreductase (EC 1.1.1.35), encoded by OCPOBL_18975.
- Acetyl-CoA + Myristoyl-CoA <=> CoA + 3-Oxopalmitoyl-CoA in the cytosol. myristoyl-CoA:acetylCoA C-myristoyltransferase (EC 2.3.1.9, 2.3.1.16), encoded by OCPOBL_18985.
- NAD + (S)-3-Hydroxyhexadecanoyl-CoA <=> H+ + NADH + 3-Oxopalmitoyl-CoA in the cytosol. (S)-3-Hydroxyhexadecanoyl-CoA:NAD+ oxidoreductase (EC 1.1.1.35), encoded by OCPOBL_18975.
- Acetyl-CoA + Decanoyl-CoA <=> CoA + 3-Oxododecanoyl-CoA in the cytosol. Decanoyl-CoA:acetyl-CoA C-acyltransferase (EC 2.3.1.9, 2.3.1.16), encoded by OCPOBL_18985.
- NAD + (S)-3-Hydroxydodecanoyl-CoA <=> H+ + NADH + 3-Oxododecanoyl-CoA in the cytosol. (S)-3-Hydroxydodecanoyl-CoA:NAD+ oxidoreductase (EC 1.1.1.35), encoded by OCPOBL_18975.
- Acetyl-CoA + Hexanoyl-CoA <=> CoA + 3-Oxooctanoyl-CoA in the cytosol. Hexanoyl-CoA:acetyl-CoA C-acyltransferase (EC 2.3.1.9, 2.3.1.16), encoded by OCPOBL_18985.
- NAD + (S)-Hydroxyoctanoyl-CoA <=> H+ + NADH + 3-Oxooctanoyl-CoA in the cytosol. (S)-Hydroxyoctanoyl-CoA:NAD+ oxidoreductase (EC 1.1.1.35), encoded by OCPOBL_18975.
- CoA + Benzoyl acetyl-CoA <=> H+ + Acetyl-CoA + Benzoyl-CoA in the cytosol. rxn03796 (EC 2.3.1.9, 2.3.1.16), encoded by OCPOBL_18985.
- Acetyl-CoA + Acyl-CoA <=> CoA + 3-Oxoacyl-CoA in the cytosol. Acyl-CoA:acetyl-CoA C-acyltransferase (EC 2.3.1.9, 2.3.1.16), encoded by OCPOBL_18985.
- NAD + (S)-3-Hydroxyacyl-CoA <=> H+ + NADH + 3-Oxoacyl-CoA in the cytosol. (3S)-3-Hydroxyacyl-CoA:NAD+ oxidoreductase (EC 1.1.1.35), encoded by OCPOBL_18975.
- Acetyl-CoA + Lauroyl-CoA <=> CoA + 3-Oxotetradecanoyl-CoA in the cytosol. Lauroyl-CoA:acetyl-CoA C-acyltransferase (EC 2.3.1.9, 2.3.1.16), encoded by OCPOBL_18985.
- H+ + NADH + 3-Oxotetradecanoyl-CoA => NAD + (S)-3-Hydroxytetradecanoyl-CoA in the cytosol. (S)-3-Hydroxytetradecanoyl-CoA:NAD+ oxidoreductase (EC 1.1.1.35), encoded by OCPOBL_18975.
- (S)-3-Hydroxytetradecanoyl-CoA <=> H2O + (2E)-Tetradecenoyl-CoA in the cytosol. (S)-3-Hydroxytetradecanoyl-CoA hydro-lyase (EC 4.2.1.74), encoded by OCPOBL_18980.
- Acetyl-CoA + OPC6-CoA <=> CoA + 3-Oxo-OPC8-CoA in the cytosol. rxn07681 (EC 2.3.1.9, 2.3.1.16), encoded by OCPOBL_18985.
- NAD + 3-Hydroxy-OPC8-CoA <=> H+ + NADH + 3-Oxo-OPC8-CoA in the cytosol. rxn07680 (EC 1.1.1.35), encoded by OCPOBL_18975.
- Acetyl-CoA + OPC4-CoA <=> CoA + 3-Oxo-OPC6-CoA in the cytosol. rxn07685 (EC 2.3.1.9, 2.3.1.16), encoded by OCPOBL_18985.
- NAD + 3-Hydroxy-OPC6-CoA <=> H+ + NADH + 3-Oxo-OPC6-CoA in the cytosol. rxn07684 (EC 1.1.1.35), encoded by OCPOBL_18975.
- Acetyl-CoA + (+)-7-Isojasmonic acid CoA <=> CoA + 3-Oxo-OPC4-CoA in the cytosol. rxn07689 (EC 2.3.1.9, 2.3.1.16), encoded by OCPOBL_18985.
- NAD + 3-Hydroxy-OPC4-CoA <=> H+ + NADH + 3-Oxo-OPC4-CoA in the cytosol. rxn07688 (EC 1.1.1.35), encoded by OCPOBL_18975.
- Acetyl-CoA + (4Z,7Z,10Z,13Z,16Z,19Z)-Docosahexaenoyl-CoA <=> CoA + (6Z,9Z,12Z,15Z,18Z,21Z)-3-Oxotetracosahexa-6,9,12,15,18,21-enoyl-CoA in the cytosol. rxn07727 (EC 2.3.1.9, 2.3.1.16), encoded by OCPOBL_18985.
- Acetyl-CoA + (4Z,7Z,10Z,13Z,16Z)-Docosapentaenoyl-CoA <=> CoA + (6Z,9Z,12Z,15Z,18Z)-3-Oxotetracosapenta-6,9,12,15,18-enoyl-CoA in the cytosol. rxn07743 (EC 2.3.1.9, 2.3.1.16), encoded by OCPOBL_18985.
- CoA + 7-Methyl-3-oxo-6-octenoyl-CoA <=> Acetyl-CoA + 5-Methylhex-4-enoyl-CoA in the cytosol. 7-methyl-3-oxo-6-octenoyl-CoA:acetyl-CoA C-acyltransferase (EC 2.3.1.9, 2.3.1.16), encoded by OCPOBL_18985.
- CoA + 5-Methyl-3-oxo-4-hexenoyl-CoA <=> H+ + Acetyl-CoA + Dimethylacryloyl-CoA in the cytosol. 3-methylcrotonyl-CoA:acetyl-CoA C-acyltransferase (EC 2.3.1.9, 2.3.1.16), encoded by OCPOBL_18985.
- ATP + CoA + Butyrate => PPi + H+ + AMP + Butyryl-CoA in the cytosol. Butanoate:CoA ligase (AMP-forming) (EC 6.2.1.2, 6.2.1.3), encoded by OCPOBL_06055 or OCPOBL_27065.
- ATP + CoA + Palmitate => PPi + H+ + AMP + Palmitoyl-CoA in the cytosol. Palmitate:CoA ligase (AMP-forming) (EC 6.2.1.2, 6.2.1.3), encoded by OCPOBL_06055 or OCPOBL_27065.
- NAD + (S)-3-Hydroxybutyryl-CoA <=> H+ + NADH + Acetoacetyl-CoA in the cytosol. (S)-3-Hydroxybutanoyl-CoA:NAD+ oxidoreductase (EC 1.1.1.35), encoded by OCPOBL_18975.
- (S)-3-Hydroxydodecanoyl-CoA <=> H2O + (2E)-Dodecenoyl-CoA in the cytosol. (S)-3-Hydroxydodecanoyl-CoA hydro-lyase (EC 4.2.1.74), encoded by OCPOBL_18980.
- (S)-3-Hydroxyhexadecanoyl-CoA <=> H2O + (2E)-Hexadecenoyl-CoA in the cytosol. (S)-3-Hydroxyhexadecanoyl-CoA hydro-lyase (EC 4.2.1.74), encoded by OCPOBL_18980.
- (S)-Hydroxydecanoyl-CoA <=> H2O + (2E)-Decenoyl-CoA in the cytosol. (S)-Hydroxydecanoyl-CoA hydro-lyase (EC 4.2.1.74), encoded by OCPOBL_18980.
- (S)-Hydroxyoctanoyl-CoA <=> H2O + (2E)-Octenoyl-CoA in the cytosol. (S)-Hydroxyoctanoyl-CoA hydro-lyase (EC 4.2.1.74), encoded by OCPOBL_18980.
- (S)-Hydroxyhexanoyl-CoA <=> H2O + (2E)-Hexenoyl-CoA in the cytosol. (S)-Hydroxyhexanoyl-CoA hydro-lyase (EC 4.2.1.74), encoded by OCPOBL_18980.
- NAD + 3alpha,7alpha,24-Trihydroxy-5beta-cholestanoyl-CoA <=> H+ + NADH + 3alpha,7alpha-Dihydroxy-5beta-24-oxocholestanoyl-CoA in the cytosol. 3alpha,7alpha,24-trihydroxy-5beta-cholestanoyl-CoA:NAD+ oxidoreductase (EC 1.1.1.35), encoded by OCPOBL_18975.
- CoA + 3alpha,7alpha-Dihydroxy-5beta-24-oxocholestanoyl-CoA => Propionyl-CoA + Chenodeoxyglycocholoyl-CoA in the cytosol. acetyl-CoA C-acyltransferase, putative / 3-ketoacyl-CoA thiolase, putative (EC 2.3.1.9, 2.3.1.16), encoded by OCPOBL_18985.
- NAD + 3alpha,7alpha,12alpha,24-Tetrahydroxy-5beta-cholestanoyl-CoA <=> H+ + NADH + 3alpha,7alpha,12alpha-Trihydroxy-5beta-24-oxocholestanoyl-CoA in the cytosol. 3alpha,7alpha,12alpha,24-tetrahydroxy-5beta-cholestanoyl-CoA:NAD+ oxidoreductase (EC 1.1.1.35), encoded by OCPOBL_18975.
- NAD + (24R,25R)-3alpha,7alpha,12alpha,24-Tetrahydroxy-5beta-cholestan-26- oyl-CoA <=> H+ + NADH + 3alpha,7alpha,12alpha-Trihydroxy-5beta-24-oxocholestanoyl-CoA in the cytosol. 3alpha,7alpha,12alpha,24-tetrahydroxy-5beta-cholestanoyl-CoA:NAD+ oxidoreductase (EC 1.1.1.35), encoded by OCPOBL_18975.
- NAD + (Hydroxymethylphenyl)succinyl-CoA <=> H+ + NADH + Benzoylsuccinyl-CoA in the cytosol. (3S)-3-Hydroxyacyl-CoA:NAD+ oxidoreductase (EC 1.1.1.35), encoded by OCPOBL_18975.
- H+ + NADH + 3-Oxoadipyl-CoA => NAD + (3S)-3-Hydroxyadipyl-CoA in the cytosol. (S)-3-hydroxyacyl-CoA:NAD+ oxidoreductase (EC 1.1.1.35), encoded by OCPOBL_18975.
- ATP + CoA + fa1 => PPi + AMP + fa1coa in the cytosol. FACOAL140(ISO) (EC 6.2.1.2, 6.2.1.3), encoded by OCPOBL_06055 or OCPOBL_27065.
- ATP + CoA + fa4 => PPi + AMP + fa4coa in the cytosol. FACOAL150(anteiso) (EC 6.2.1.2, 6.2.1.3), encoded by OCPOBL_06055 or OCPOBL_27065.
- ATP + CoA + fa3 => PPi + AMP + fa3coa in the cytosol. FACOAL150(ISO) (EC 6.2.1.2, 6.2.1.3), encoded by OCPOBL_06055 or OCPOBL_27065.
- ATP + CoA + fa6 => PPi + AMP + fa6coa in the cytosol. FACOAL160(ISO) (EC 6.2.1.2, 6.2.1.3), encoded by OCPOBL_06055 or OCPOBL_27065.
- ATP + CoA + fa12 => PPi + AMP + fa12coa in the cytosol. FACOAL170(anteiso) (EC 6.2.1.2, 6.2.1.3), encoded by OCPOBL_06055 or OCPOBL_27065.
- ATP + CoA + fa11 => PPi + AMP + fa11coa in the cytosol. FACOAL170(ISO) (EC 6.2.1.2, 6.2.1.3), encoded by OCPOBL_06055 or OCPOBL_27065.
- ATP + CoA + Myristic acid => PPi + H+ + AMP + Myristoyl-CoA in the cytosol. acyl-coenzyme A ligase (EC 6.2.1.2, 6.2.1.3), encoded by OCPOBL_06055 or OCPOBL_27065.
- (S)-3-Hydroxyacyl-CoA <=> H2O + trans-2-Enoyl-CoA in the cytosol. (3S)-3-Hydroxyacyl-CoA hydro-lyase (EC 4.2.1.74), encoded by OCPOBL_18980.
- 3-Hydroxy-OPC8-CoA <=> H2O + trans-2-Enoyl-OPC8-CoA in the cytosol. rxn07679 (EC 4.2.1.74), encoded by OCPOBL_18980.
- 3-Hydroxy-OPC6-CoA <=> H2O + trans-2-Enoyl-OPC6-CoA in the cytosol. rxn07683 (EC 4.2.1.74), encoded by OCPOBL_18980.
- 3-Hydroxy-OPC4-CoA <=> H2O + trans-2-Enoyl-OPC4-CoA in the cytosol. rxn07687 (EC 4.2.1.74), encoded by OCPOBL_18980.
- NAD + 3-Hydroxy-5-methylhex-4-enoyl-CoA <=> H+ + NADH + 5-Methyl-3-oxo-4-hexenoyl-CoA in the cytosol. 3-hydroxy-5-methylhex-4-enoyl-CoA:NAD+ oxidoreductase (EC 1.1.1.35), encoded by OCPOBL_18975.
- ATP [cytosol] + CoA [cytosol] + H+ [extracellular space] + Decanoate [extracellular space] => PPi [cytosol] + 2 H+ [cytosol] + AMP [cytosol] + Decanoyl-CoA [cytosol]. fatty-acid-CoA ligase (decanoate transport via vectoral Co-A coupling) (EC 6.2.1.2, 6.2.1.3), encoded by OCPOBL_06055 or OCPOBL_27065.
- ATP [cytosol] + CoA [cytosol] + H+ [extracellular space] + ddca [extracellular space] => PPi [cytosol] + 2 H+ [cytosol] + AMP [cytosol] + Lauroyl-CoA [cytosol]. fatty-acid-CoA ligase (dodecanoate transport via vectoral Co-A coupling) (EC 6.2.1.2, 6.2.1.3), encoded by OCPOBL_06055 or OCPOBL_27065.
- ATP [cytosol] + CoA [cytosol] + H+ [extracellular space] + Myristic acid [extracellular space] => PPi [cytosol] + 2 H+ [cytosol] + AMP [cytosol] + Myristoyl-CoA [cytosol]. fatty-acid-CoA ligase (tetradecanoate transport via vectoral Co-A coupling) (EC 6.2.1.2, 6.2.1.3), encoded by OCPOBL_06055 or OCPOBL_27065.
- ATP [cytosol] + CoA [cytosol] + H+ [extracellular space] + tetradecenoate [extracellular space] => PPi [cytosol] + H+ [cytosol] + AMP [cytosol] + Tetradecenoyl-CoA [cytosol]. fatty-acid-CoA ligase (tetradecenoate transport via vectoral Co-A coupling) (EC 6.2.1.2, 6.2.1.3), encoded by OCPOBL_06055 or OCPOBL_27065.
- ATP [cytosol] + CoA [cytosol] + H+ [extracellular space] + Palmitate [extracellular space] => PPi [cytosol] + 2 H+ [cytosol] + AMP [cytosol] + Palmitoyl-CoA [cytosol]. fatty-acid-CoA ligase (hexadecanoate transport via vectoral Co-A coupling) (EC 6.2.1.2, 6.2.1.3), encoded by OCPOBL_06055 or OCPOBL_27065.
- ATP [cytosol] + CoA [cytosol] + H+ [extracellular space] + hexadecenoate [extracellular space] => PPi [cytosol] + H+ [cytosol] + AMP [cytosol] + Hexadecenoyl-CoA [cytosol]. fatty-acid-CoA ligase (hexadecenoate transport via vectoral Co-A coupling) (EC 6.2.1.2, 6.2.1.3), encoded by OCPOBL_06055 or OCPOBL_27065.
- ATP [cytosol] + CoA [cytosol] + H+ [extracellular space] + ocdca [extracellular space] => PPi [cytosol] + 2 H+ [cytosol] + AMP [cytosol] + strcoa [cytosol]. fatty-acid-CoA ligase (octadecanoate transport via vectoral Co-A coupling) (EC 6.2.1.2, 6.2.1.3), encoded by OCPOBL_06055 or OCPOBL_27065.
- ATP [cytosol] + CoA [cytosol] + H+ [extracellular space] + octadecenoate [extracellular space] => PPi [cytosol] + H+ [cytosol] + AMP [cytosol] + Octadecenoyl-CoA [cytosol]. fatty-acid-CoA ligase (octadecenoate transport via vectoral Co-A coupling) (EC 6.2.1.2, 6.2.1.3), encoded by OCPOBL_06055 or OCPOBL_27065.
- ATP [cytosol] + CoA [cytosol] + H+ [extracellular space] + Hexanoate [extracellular space] => PPi [cytosol] + 2 H+ [cytosol] + AMP [cytosol] + Hexanoyl-CoA [cytosol]. fatty-acid-CoA ligase (hexanoate transport via vectoral Co-A coupling) (EC 6.2.1.2, 6.2.1.3), encoded by OCPOBL_06055 or OCPOBL_27065.
- ATP [cytosol] + CoA [cytosol] + H+ [extracellular space] + octanoate [extracellular space] => PPi [cytosol] + 2 H+ [cytosol] + AMP [cytosol] + Octanoyl-CoA [cytosol]. fatty-acid-CoA ligase (octanoate transport via vectoral Co-A coupling) (EC 6.2.1.2, 6.2.1.3), encoded by OCPOBL_06055 or OCPOBL_27065.
- NAD + (S)-3-Hydroxyoctadecanoyl-CoA => H+ + NADH + 3-Oxostearoyl-CoA in the cytosol. 3-hydroxyacyl-CoA dehydrogenase (3-oxooctadecanoyl-CoA) (EC 1.1.1.35), encoded by OCPOBL_18975.
- CoA + 3-Oxostearoyl-CoA => H+ + Acetyl-CoA + Palmitoyl-CoA in the cytosol. 3-ketoacyl-CoA thiolase (EC 2.3.1.9, 2.3.1.16), encoded by OCPOBL_18985.
- ATP + CoA + octanoate => PPi + H+ + AMP + Octanoyl-CoA in the cytosol. octanoyl-CoA ligase (EC 6.2.1.2, 6.2.1.3), encoded by OCPOBL_06055 or OCPOBL_27065.
- ATP + CoA + octadecynoate => PPi + AMP + Octadecynoyl-CoA in the cytosol. fatty-acid--CoA ligase (octadecynoate) (EC 6.2.1.2, 6.2.1.3), encoded by OCPOBL_06055 or OCPOBL_27065.
- ATP + CoA + ocdca => PPi + H+ + AMP + strcoa in the cytosol. acyl-coenzyme A ligase (EC 6.2.1.2, 6.2.1.3), encoded by OCPOBL_06055 or OCPOBL_27065.
- ATP + CoA + ddca => PPi + H+ + AMP + Lauroyl-CoA in the cytosol. acyl-coenzyme A ligase (EC 6.2.1.2, 6.2.1.3), encoded by OCPOBL_06055 or OCPOBL_27065.
- ATP + CoA + Decanoate => PPi + H+ + AMP + Decanoyl-CoA in the cytosol. fatty-acid--CoA ligase (decanoate), peroxisomal (EC 6.2.1.2, 6.2.1.3), encoded by OCPOBL_06055 or OCPOBL_27065.
- ATP + CoA + Fatty acid (Iso-C16:1) <=> PPi + H+ + AMP + Iso-C16:1 CoA in the cytosol. fatty-acid--CoA ligase (Iso-C16:1) (EC 6.2.1.2, 6.2.1.3), encoded by OCPOBL_06055 or OCPOBL_27065.
- ATP + CoA + Fatty acid (Anteiso-C17:1) <=> PPi + H+ + AMP + Anteiso-C17:1 CoA in the cytosol. fatty-acid--CoA ligase (anteiso-C17:1) (EC 6.2.1.2, 6.2.1.3), encoded by OCPOBL_06055 or OCPOBL_27065.
- ATP + CoA + Fatty acid (Iso-C17:1) <=> PPi + H+ + AMP + Iso-C17:1 CoA in the cytosol. fatty-acid--CoA ligase (Iso-C17:1) (EC 6.2.1.2, 6.2.1.3), encoded by OCPOBL_06055 or OCPOBL_27065.
- ATP + CoA + fa1 => PPi + AMP + Iso-C14:0 CoA in the cytosol. fatty-acid--CoA ligase (Iso-C14:0) (EC 6.2.1.2, 6.2.1.3), encoded by OCPOBL_06055 or OCPOBL_27065.
- ATP + CoA + fa4 => PPi + AMP + Anteiso-C15:0 CoA in the cytosol. fatty-acid--CoA ligase (anteiso-C15:0) (EC 6.2.1.2, 6.2.1.3), encoded by OCPOBL_06055 or OCPOBL_27065.
- ATP + CoA + fa3 => PPi + AMP + Iso-C15:0 CoA in the cytosol. fatty-acid--CoA ligase (Iso-C15:0) (EC 6.2.1.2, 6.2.1.3), encoded by OCPOBL_06055 or OCPOBL_27065.
- ATP + CoA + fa6 => PPi + AMP + Iso-C16:0 CoA in the cytosol. fatty-acid--CoA ligase (Iso-C16:0) (EC 6.2.1.2, 6.2.1.3), encoded by OCPOBL_06055 or OCPOBL_27065.
- ATP + CoA + fa11 => PPi + AMP + Iso-C17:0 CoA in the cytosol. fatty-acid--CoA ligase (Iso-C17:0) (EC 6.2.1.2, 6.2.1.3), encoded by OCPOBL_06055 or OCPOBL_27065.
- ATP + CoA + Oleate => PPi + H+ + AMP + cis-octadec-9-enoyl-coa in the cytosol. acyl coa transferase (c18:1(c9)) (EC 6.2.1.2, 6.2.1.3), encoded by OCPOBL_06055 or OCPOBL_27065.
- NAD + (2R)-3-hydroxy-2-methylpropanoate <=> H+ + NADH + (2S)-2-methyl-3-oxopropanoate in the cytosol. 3-Hydroxy-2-methylpropanoate:NAD+ oxidoreductase (EC 1.1.1.35), encoded by OCPOBL_06065 or OCPOBL_13295 or OCPOBL_18975.

Genes: OCPOBL_18985, OCPOBL_06055, OCPOBL_27065, OCPOBL_18975, OCPOBL_18980, OCPOBL_06065, OCPOBL_13295